Tyrosine metabolism in Streptococcus pneumoniae GA40028
Subsystem of AGORA2 Streptococcus pneumoniae GA40028, a genome-scale metabolic model of Streptococcus pneumoniae GA40028, version 2.01. It holds 3 reactions and 4 genes.

- NAD+ + Prephenate → 3-(4-hydroxyphenyl)pyruvate + CO2 + NADH in the cytosol. prephenate dehydrogenase (EC 1.3.1.12), encoded by 760803.3.808_15.peg.
- 2-Oxoglutarate + L-tyrosine ⇌ 3-(4-hydroxyphenyl)pyruvate + L-glutamate in the cytosol. Tyrosine Transaminase (EC 2.6.1.1, 2.6.1.5, 2.6.1.57, 2.6.1.9), encoded by 760803.3.1351_21.peg or 760803.3.21_18.peg.
- NADP+ + Prephenate → 3-(4-hydroxyphenyl)pyruvate + CO2 + NADPH in the cytosol. PrephenateNADP+ oxidoreductase(decarboxylating) (EC 1.3.1.13), encoded by CN80_RS07510.

Genes: 760803.3.808_15.peg, CN80_RS07510, 760803.3.1351_21.peg, 760803.3.21_18.peg